I46 (AGStecher/OMM12-Resource): dimethyl sulfide biosynthesis from methionine
Organism: [Clostridium] innocuum
4 reactions and 2 genes.

reaction | equation | compartment | EC | gene rule | PMID
L-methionine methanethiol-lyase (deaminating;2-oxobutanoate-forming) | H2O + L-Methionine => NH3 + MTTL + 2-Oxobutyrate | cytosol | 4.4.1.11 | QQR25940_1 or QQR26021_1 | -
Selenomethionine methanethiol-lyase (deaminating) | H2O + Selenomethionine <=> NH3 + 2-Oxobutyrate + Methaneselenol | cytosol | 4.4.1.11 | QQR25940_1 or QQR26021_1 | -
L-methionine methanethiol-lyase | L-Methionine <=> MTTL + 2-Aminobut-2-enoate | cytosol | 4.4.1.11 | QQR25940_1 or QQR26021_1 | -
2-Aminobut-2-enoate aminohydrolase (spontaneous) | H2O + 2-Aminobut-2-enoate => NH3 + 2-Oxobutyrate | cytosol | 4.4.1.2 | QQR25940_1 or QQR26021_1 | -